Citric Acid Cycle in an organism or community that the file does not name
Subsystem of SRR9275011.asm1 (Gibbons-Lab/2021_microbiome_course_data), a genome-scale metabolic model of an organism or community that the file does not name. It holds 13 reactions and 16 genes.
The model file names no subsystems; reactions are grouped by the subsystem or pathway that their identifiers have in BiGG, VMH, KEGG or MetaCyc, so a group may be only a fragment of its pathway.

reaction | equation | compartment | EC | gene rule | PMID
FRD | FADH2 + Fumarate → FAD + Succinate | cytosol | 1.3.5.1 | k141_52_29 or (k141_52_28 and k141_52_29) | -
Succinyl-CoA synthetase (ADP-forming) | ATP + CoA + Succinate ⇌ ADP + Phosphate + Succinyl-CoA | cytosol | 6.2.1.5 | k141_92_3 and k141_92_4 | -
Fumarate reductase | Fumarate + Menaquinol 8 → Menaquinone 8 + Succinate | cytosol | - | k141_52_29 or k141_55_35 or (k141_52_28 and k141_52_29) | -
Fumarate reductase | 2-Demethylmenaquinol 8 + Fumarate → 2-Demethylmenaquinone 8 + Succinate | cytosol | 1.3.99.1 | k141_52_29 or k141_55_35 or (k141_52_28 and k141_52_29) | -
Fumarase | Fumarate + H2O ⇌ L-Malate | cytosol | 4.2.1.2 | k141_50_11 | -
Malate dehydrogenase | L-Malate + NAD+ ⇌ H+ + NADH + Oxaloacetate | cytosol | 1.1.1.299, 1.1.1.37 | k141_32_17 or k141_92_24 | -
Citrate synthase | Acetyl-CoA + H2O + Oxaloacetate → Citrate + CoA + H+ | cytosol | 2.3.3.1, 2.3.3.16, 2.3.3.3 | k141_11_36 | -
Aconitate hydratase | Citrate ⇌ Isocitrate | cytosol | 4.2.1.3 | k141_30_29 or k141_55_15 or (k141_30_29 and k141_30_30) | -
Aconitase (half-reaction B, Isocitrate hydro-lyase) | Cis-Aconitate + H2O ⇌ Isocitrate | cytosol | 4.2.1.3 | k141_30_29 or k141_55_15 | -
Isocitrate dehydrogenase (NADP) | Isocitrate + NADP+ ⇌ 2-Oxoglutarate + CO2 + NADPH | cytosol | 1.1.1.42 | k141_79_88 or k141_92_60 | -
2-Oxogluterate dehydrogenase | 2-Oxoglutarate + CoA + NAD+ → CO2 + NADH + Succinyl-CoA | cytosol | 1.2.1.52, 1.2.4.2, 1.8.1.4, 2.3.1.61 | k141_37_5 or k141_69_65 | -
Aconitase (half-reaction A, Citrate hydro-lyase) | Citrate ⇌ Cis-Aconitate + H2O | cytosol | 4.2.1.3 | k141_30_29 or k141_55_15 | -
Succinate dehydrogenase | FADH2 + Fumarate → FAD + Succinate | cytosol | 1.3.5.1 | k141_52_29 or (k141_52_28 and k141_52_29) | -

Genes: k141_30_29, k141_55_15, k141_30_30, k141_37_5, k141_69_65, k141_11_36, k141_52_29, k141_52_28, k141_55_35, k141_50_11, k141_79_88, k141_92_60, k141_32_17, k141_92_24, k141_92_3, k141_92_4